De Novo Triacylglycerol Biosynthesis TG(16:0/22:5(4Z,7Z,10Z,13Z,16Z)/20:1(11Z)) (SMP0152060)

Organism: Bos taurus
Category: Metabolite Pathway / Metabolic
Propagated by homology from SMP0018079

Summary
A triglyceride (TG, triacylglycerol, TAG, or triacylglyceride) is an ester derived from glycerol and three fatty acids. Triglycerides are the main constituents of body fat in humans and other animals, as well as vegetable fat. They are also present in the blood to enable the bidirectional transference of adipose fat and blood glucose from the liver, and are a major component of human skin oils. (Wikipedia) De novo biosynthesis of triglycerides is also known as the phosphatidic acid pathway, and it is mainly associated with the liver and adipose tissue. All membrane-localized enzymes are coloured dark green in the image. First, dihydroxyacetone phosphate (or glycerone phosphate) from glycolysis is used by the cytosolic enzyme glycerol-3-phosphate dehydrogenase [NAD(+)] to synthesize sn-glycerol 3-phosphate. Second, the mitochondrial outer membrane enzyme glycerol-3-phosphate acyltransferase esterifies an acyl-group to the sn-1 position of sn-glycerol 3-phosphate to form 1-acyl-sn-glycerol 3-phosphate (lysophosphatidic acid or LPA). The next three steps are localized to the endoplasmic reticulum membrane. The enzyme 1-acyl-sn-glycerol-3-phosphate acyltransferase converts LPA into phosphatidic acid (1,2-diacyl-sn-glycerol 3-phosphate) by esterifying an acyl-group to the sn-2 position of the glycerol backbone. Next, magnesium-dependent phosphatidate phosphatase catalyzes the conversion of phosphatidic acid into diacylglycerol. Last, the enzyme diacylglycerol O-acyltransferase synthesizes triacylglycerol from diacylglycerol and a fatty acyl-CoA.

Reactions among these elements
1. Dihydroxyacetone phosphate + NADH => Glycerol 3-phosphate + NAD; catalyst: Glycerol-3-phosphate dehydrogenase [NAD(+)], cytoplasmic (GPD1)
2. LysoPA(16:0/0:0) + Osbondoyl-CoA => Coenzyme A + PA(16:0/22:5(4Z,7Z,10Z,13Z,16Z)); catalyst: 1-Acyl-sn-glycerol-3-phosphate acyltransferase (AGPAT1)
3. PA(16:0/22:5(4Z,7Z,10Z,13Z,16Z)) + Water => DG(16:0/22:5(4Z,7Z,10Z,13Z,16Z)/0:0) + Phosphate; catalyst: Phosphatidate phosphatase
4. DG(16:0/22:5(4Z,7Z,10Z,13Z,16Z)/0:0) + Gondoyl-CoA => TG(16:0/22:5(4Z,7Z,10Z,13Z,16Z)/20:1(11Z)) + Coenzyme A; catalyst: Diacylglycerol O-acyltransferase

Proteins
Glycerol-3-phosphate dehydrogenase [NAD(+)], cytoplasmic (GPD1, Q5EA88)

Metabolites
Coenzyme A; DG(16:0/22:5(4Z,7Z,10Z,13Z,16Z)/0:0); Dihydroxyacetone phosphate; Glycerol 3-phosphate; Gondoyl-CoA; Hydrogen Ion; LysoPA(16:0/0:0); NAD; NADH; Osbondoyl-CoA; PA(16:0/22:5(4Z,7Z,10Z,13Z,16Z)); Phosphate; TG(16:0/22:5(4Z,7Z,10Z,13Z,16Z)/20:1(11Z)); Water

References
PMID 16305752, PMID 16276094, PMID 11860120, PMID 19393038, PMID 11827942, PMID 12077321